One subsystem of Clostridium ljungdahlii DSM 13528 (matthiaskoenig/cy3sbml), a genome-scale metabolic model of Clostridium ljungdahlii DSM 13528: 75 reactions and 93 genes.

1. Acetate reversible transport via proton symport
   Acetate [extracellular space] + H+ [extracellular space] <=> Acetate [cytosol] + H+ [cytosol]

2. L-arabinose transport via ABC system, EC 3.6.3.17
   L-Arabinose [extracellular space] + ATP [cytosol] + H2O [cytosol] => ADP [cytosol] + L-Arabinose [cytosol] + H+ [cytosol] + Phosphate [cytosol]
   Genes: CLJU_RS00965

3. L-arabinose transport via proton symport
   L-Arabinose [extracellular space] + H+ [extracellular space] <=> L-Arabinose [cytosol] + H+ [cytosol]
   Genes: CLJU_RS00610

4. L arganine reversible transport via proton symport
   L-Arginine [extracellular space] + H+ [extracellular space] <=> L-Arginine [cytosol] + H+ [cytosol]
   Genes: CLJU_RS10530 or (CLJU_RS02325 and CLJU_RS02330) or CLJU_RS13850

5. L asparagine reversible transport via proton symport
   L-Asparagine [extracellular space] + H+ [extracellular space] <=> L-Asparagine [cytosol] + H+ [cytosol]

6. L aspartate reversible transport via proton symport
   L-Aspartate [extracellular space] + H+ [extracellular space] => L-Aspartate [cytosol] + H+ [cytosol]

7. R R  butanediol transport
   R R 2 3 Butanediol [cytosol] <=> R R 2 3 Butanediol [extracellular space]

8. Biotin uptake
   Biotin [extracellular space] + H+ [extracellular space] => Biotin [cytosol] + H+ [cytosol]
   Genes: CLJU_RS12040

9. Calcium transport via ABC system, EC 3.6.3, 3.6.3.8
   ATP [cytosol] + Calcium [extracellular space] + H2O [cytosol] => ADP [cytosol] + Calcium [cytosol] + H+ [cytosol] + Phosphate [cytosol]

10. Citrulline reversible transport via proton symport
   L-Citrulline [extracellular space] + H+ [extracellular space] <=> L-Citrulline [cytosol] + H+ [cytosol]

11. Chloride transport via proton antiport (2:1) (periplasm)
   2 Chloride [extracellular space] + H+ [cytosol] <=> 2 Chloride [cytosol] + H+ [extracellular space]

12. CO2 transporter via diffusion
   CO2 [extracellular space] <=> CO2 [cytosol]

13. Cobalt transport via ABC system
   ATP [cytosol] + Co2+ [extracellular space] + H2O [cytosol] => ADP [cytosol] + Co2+ [cytosol] + H+ [cytosol] + Phosphate [cytosol]

14. Cytosine transport in via proton symport
   Cytosine [extracellular space] + H+ [extracellular space] => Cytosine [cytosol] + H+ [cytosol]
   Genes: CLJU_RS13800 or CLJU_RS09415

15. L-cysteine transport via ABC system, EC 3.6.3.21
   ATP [cytosol] + L-Cysteine [extracellular space] + H2O [cytosol] => ADP [cytosol] + L-Cysteine [cytosol] + H+ [cytosol] + Phosphate [cytosol]

16. Copper transport via ABC system, EC 3.6.3.4
   ATP [cytosol] + Cu2+ [extracellular space] + H2O [cytosol] => ADP [cytosol] + Cu2+ [cytosol] + H+ [cytosol] + Phosphate [cytosol]

17. D lactate transport via proton symport
   H+ [extracellular space] + D-Lactate [extracellular space] <=> H+ [cytosol] + D-Lactate [cytosol]
   Genes: CLJU_RS10610

18. D-alanine transport via proton symport
   D-Alanine [extracellular space] + H+ [extracellular space] => D-Alanine [cytosol] + H+ [cytosol]
   Genes: CLJU_RS04100 or CLJU_RS08795

19. D-serine transport via proton symport
   H+ [extracellular space] + D-Serine [extracellular space] => H+ [cytosol] + D-Serine [cytosol]
   Genes: CLJU_RS04100 or CLJU_RS08795

20. Iron (II) transport via ABC system
   ATP [cytosol] + Fe2+ [extracellular space] + H2O [cytosol] => ADP [cytosol] + Fe2+ [cytosol] + H+ [cytosol] + Phosphate [cytosol]
   Genes: (CLJU_RS10630 and CLJU_RS10635) or (CLJU_RS06855 and CLJU_RS06865)

21. Folate transport via proton simport
   Folate [extracellular space] + H+ [extracellular space] <=> Folate [cytosol] + H+ [cytosol]

22. Formate transport in via proton symport
   Formate [extracellular space] + H+ [extracellular space] => Formate [cytosol] + H+ [cytosol]
   Genes: CLJU_RS18460

23. D-fructose transport via PEP:Pyr PTS
   D-Fructose [extracellular space] + Phosphoenolpyruvate [cytosol] => D-Fructose 1-phosphate [cytosol] + Pyruvate [cytosol]
   Genes: CLJU_RS10110 or (CLJU_RS12835 and CLJU_RS12840)

24. Pyruvate transport in via proton symport
   H+ [extracellular space] + Pyruvate [extracellular space] <=> H+ [cytosol] + Pyruvate [cytosol]

25. D-galactonate transport via proton symport, reversible
   D-Galactonate [extracellular space] + H+ [extracellular space] <=> D-Galactonate [cytosol] + H+ [cytosol]
   Genes: CLJU_RS06685

26. D-galacturonate transport via proton symport, reversible
   D-Galacturonate [extracellular space] + H+ [extracellular space] <=> D-Galacturonate [cytosol] + H+ [cytosol]
   Genes: CLJU_RS01890

27. D-galactose transport via ABC system, EC 3.6.3.17
   ATP [cytosol] + D-Galactose [extracellular space] + H2O [cytosol] => ADP [cytosol] + D-Galactose [cytosol] + H+ [cytosol] + Phosphate [cytosol]
   Genes: CLJU_RS04410

28. D-gluconate transport via proton symport, reversible
   D-Gluconate [extracellular space] + H+ [extracellular space] <=> D-Gluconate [cytosol] + H+ [cytosol]
   Genes: CLJU_RS13905 or CLJU_RS05690 or CLJU_RS00300

29. D-glucuronate transport via proton symport, reversible
   D-Glucuronate [extracellular space] + H+ [extracellular space] <=> D-Glucuronate [cytosol] + H+ [cytosol]
   Genes: CLJU_RS01890

30. D-glucose transport in via proton symport
   D-Glucose [extracellular space] + H+ [extracellular space] => D-Glucose [cytosol] + H+ [cytosol]

31. L-glutamine transport via ABC system, EC 3.6.3.21
   ATP [cytosol] + L-Glutamine [extracellular space] + H2O [cytosol] => ADP [cytosol] + L-Glutamine [cytosol] + H+ [cytosol] + Phosphate [cytosol]

32. L-glutamate transport via ABC system, EC 3.6.3.21
   ATP [cytosol] + L-Glutamate [extracellular space] + H2O [cytosol] => ADP [cytosol] + L-Glutamate [cytosol] + H+ [cytosol] + Phosphate [cytosol]

33. L glutamate transport via proton symport  reversible
   L-Glutamate [extracellular space] + H+ [extracellular space] => L-Glutamate [cytosol] + H+ [cytosol]
   Genes: CLJU_RS10210

34. Na+/glutamate symport
   L-Glutamate [extracellular space] + Sodium [extracellular space] => L-Glutamate [cytosol] + Sodium [cytosol]
   Genes: CLJU_RS10210

35. Glycine betaine transport via proton symport, reversible
   Glycine betaine [extracellular space] + H+ [extracellular space] <=> Glycine betaine [cytosol] + H+ [cytosol]
   Genes: CLJU_RS13485 or CLJU_RS13740

36. Glycerol transport via channel
   Glycerol [cytosol] <=> Glycerol [extracellular space]
   Genes: CLJU_RS07630 or CLJU_RS05835

37. Glycine reversible transport via proton symport
   Glycine [extracellular space] + H+ [extracellular space] => Glycine [cytosol] + H+ [cytosol]
   Genes: CLJU_RS04100 or CLJU_RS08795

38. H2O transport via diffusion
   H2O [extracellular space] <=> H2O [cytosol]

39. Hydrogen transport
   H2 [cytosol] <=> H2 [extracellular space]

40. L histidine reversible transport via proton symport
   H+ [extracellular space] + L-Histidine [extracellular space] <=> H+ [cytosol] + L-Histidine [cytosol]

41. L isoleucine reversible transport via proton symport
   H+ [extracellular space] + L-Isoleucine [extracellular space] <=> H+ [cytosol] + L-Isoleucine [cytosol]
   Genes: CLJU_RS08715

42. Potassium ABC transporter, EC 3.6.3.10, 3.6.3.12
   ATP [cytosol] + H2O [cytosol] + Potassium [extracellular space] => ADP [cytosol] + H+ [cytosol] + Potassium [cytosol] + Phosphate [cytosol]
   Genes: CLJU_RS19475 and CLJU_RS19480 and CLJU_RS19470

43. L leucine reversible transport via proton symport
   H+ [extracellular space] + L-Leucine [extracellular space] <=> H+ [cytosol] + L-Leucine [cytosol]
   Genes: CLJU_RS08715

44. L lysine reversible transport via proton symport
   H+ [extracellular space] + L-Lysine [extracellular space] <=> H+ [cytosol] + L-Lysine [cytosol]
   Genes: CLJU_RS10705 or CLJU_RS11985

45. Maltohexaose transport via ABC system
   ATP [cytosol] + H2O [cytosol] + Maltohexaose [extracellular space] => ADP [cytosol] + H+ [cytosol] + Maltohexaose [cytosol] + Phosphate [cytosol]
   Genes: CLJU_RS08285

46. Maltotriose transport via ABC system, EC 3.6.3
   ATP [cytosol] + H2O [cytosol] + Maltotriose [extracellular space] => ADP [cytosol] + H+ [cytosol] + Maltotriose [cytosol] + Phosphate [cytosol]
   Genes: CLJU_RS08285

47. Maltose transport via ABC system, EC 3.6.3.19
   ATP [cytosol] + H2O [cytosol] + Maltose [extracellular space] => ADP [cytosol] + H+ [cytosol] + Maltose [cytosol] + Phosphate [cytosol]
   Genes: CLJU_RS08285

48. D-mannose transport via PEP:Pyr PTS
   D-Mannose [extracellular space] + Phosphoenolpyruvate [cytosol] => D-Mannose 6-phosphate [cytosol] + Pyruvate [cytosol]
   Genes: CLJU_RS01445

49. L methionine reversible transport via proton symport
   H+ [extracellular space] + L-Methionine [extracellular space] <=> H+ [cytosol] + L-Methionine [cytosol]

50. Magnesium transport in/out via permease (no H+)
   Magnesium [cytosol] <=> Magnesium [extracellular space]
   Genes: CLJU_RS07835 or CLJU_RS04500 or CLJU_RS01455 or CLJU_RS10745

51. Manganese transport via ABC system, EC 3.6.3.35
   ATP [cytosol] + H2O [cytosol] + Mn2+ [extracellular space] => ADP [cytosol] + H+ [cytosol] + Mn2+ [cytosol] + Phosphate [cytosol]

52. Manganese transport in via proton symport
   H+ [extracellular space] + Mn2+ [extracellular space] => H+ [cytosol] + Mn2+ [cytosol]
   Genes: CLJU_RS20885 or CLJU_RS16930 or CLJU_RS17640 or CLJU_RS07840

53. Molybdate transport via ABC system, EC 3.6.3.29
   ATP [cytosol] + H2O [cytosol] + Molybdate [extracellular space] => ADP [cytosol] + H+ [cytosol] + Molybdate [cytosol] + Phosphate [cytosol]
   Genes: (CLJU_RS02395 and CLJU_RS12820) or (CLJU_RS18760 and CLJU_RS18755 and CLJU_RS18765) or (CLJU_RS10880 and CLJU_RS10870 and CLJU_RS10875) or (CLJU_RS08460 and CLJU_RS08465) or (CLJU_RS10880 and CLJU_RS02395 and CLJU_RS10870 and CLJU_RS10875)

54. Sodium proton antiporter (H:NA is 2)
   2 H+ [extracellular space] + Sodium [cytosol] => 2 H+ [cytosol] + Sodium [extracellular space]
   Genes: (CLJU_RS04420 and CLJU_RS04380) or (CLJU_RS04420 and CLJU_RS19870)

55. Ammonia reversible transport
   Ammonium [extracellular space] <=> Ammonium [cytosol]
   Genes: (CLJU_RS21510 and CLJU_RS21515) or CLJU_RS01975

56. Nickel transport via ABC system, EC 3.6.3.24
   ATP [cytosol] + H2O [cytosol] + Nickel [extracellular space] => ADP [cytosol] + H+ [cytosol] + Nickel [cytosol] + Phosphate [cytosol]

57. Phosphate reversible transport via symport
   H+ [extracellular space] + Phosphate [extracellular space] <=> H+ [cytosol] + Phosphate [cytosol]
   Genes: CLJU_RS06110

58. Na+/Proline-L symporter
   Sodium [extracellular space] + L-Proline [extracellular space] => Sodium [cytosol] + L-Proline [cytosol]
   Genes: CLJU_RS10075

59. Putrescine transport via ABC system, EC 3.6.3.31
   ATP [cytosol] + H2O [cytosol] + Putrescine [extracellular space] => ADP [cytosol] + H+ [cytosol] + Phosphate [cytosol] + Putrescine [cytosol]
   Genes: CLJU_RS10670 and CLJU_RS10680 and potB [CLJU_RS10675] and CLJU_RS10665

60. Pyridoxine transport via diffusion
   Pyridoxine [extracellular space] <=> Pyridoxine [cytosol]

61. Riboflavin transport in via proton symport
   H+ [extracellular space] + Riboflavin [extracellular space] => H+ [cytosol] + Riboflavin [cytosol]
   Genes: CLJU_RS01315

62. D-ribose transport via ABC system, EC 3.6.3.17
   ATP [cytosol] + H2O [cytosol] + D-Ribose [extracellular space] => ADP [cytosol] + H+ [cytosol] + Phosphate [cytosol] + D-Ribose [cytosol]
   Genes: CLJU_RS00615 and CLJU_RS00620 and CLJU_RS00625

63. L serine reversible transport via proton symport
   H+ [extracellular space] + L-Serine [extracellular space] <=> H+ [cytosol] + L-Serine [cytosol]
   Genes: CLJU_RS08795 or CLJU_RS04100

64. Sulfate transport in via proton symport
   H+ [extracellular space] + Sulfate [extracellular space] => H+ [cytosol] + Sulfate [cytosol]
   Genes: CLJU_RS03010 or CLJU_RS10400

65. Spermidine transport via ABC system, EC 3.6.3.31
   ATP [cytosol] + H2O [cytosol] + Spermidine [extracellular space] => ADP [cytosol] + H+ [cytosol] + Phosphate [cytosol] + Spermidine [cytosol]
   Genes: CLJU_RS10670 and CLJU_RS10680 and potB [CLJU_RS10675] and CLJU_RS10665

66. Sulfate transport via ABC system, EC 3.6.3.25
   ATP [cytosol] + H2O [cytosol] + Sulfate [extracellular space] => ADP [cytosol] + H+ [cytosol] + Phosphate [cytosol] + Sulfate [cytosol]
   Genes: CLJU_c38570

67. Taurine transport via ABC system, EC 3.6.3.36
   ATP [cytosol] + H2O [cytosol] + Taurine [extracellular space] => ADP [cytosol] + H+ [cytosol] + Phosphate [cytosol] + Taurine [cytosol]
   Genes: CLJU_RS13070 and CLJU_RS13065 and CLJU_RS13075

68. Thiamine transport in via proton symport
   H+ [extracellular space] + Thiamin [extracellular space] => H+ [cytosol] + Thiamin [cytosol]

69. L tryptophan reversible transport via proton symport
   H+ [extracellular space] + L-Tryptophan [extracellular space] <=> H+ [cytosol] + L-Tryptophan [cytosol]
   Genes: CLJU_RS14305

70. Uracil transport in via proton symport
   H+ [extracellular space] + Uracil [extracellular space] => H+ [cytosol] + Uracil [cytosol]
   Genes: CLJU_RS11595 or CLJU_RS05270 or CLJU_RS07510

71. L valine reversible transport via proton symport
   H+ [extracellular space] + L-Valine [extracellular space] <=> H+ [cytosol] + L-Valine [cytosol]
   Genes: CLJU_RS08715

72. Xanthine transport in via proton symport
   H+ [extracellular space] + Xanthine [extracellular space] => H+ [cytosol] + Xanthine [cytosol]
   Genes: CLJU_RS11730 or CLJU_RS07415

73. D-xylose transport via ABC system
   ATP [cytosol] + H2O [cytosol] + D-Xylose [extracellular space] => ADP [cytosol] + H+ [cytosol] + Phosphate [cytosol] + D-Xylose [cytosol]
   Genes: CLJU_c32270

74. D-xylose transport in via proton symport
   H+ [extracellular space] + D-Xylose [extracellular space] => H+ [cytosol] + D-Xylose [cytosol]
   Genes: CLJU_RS08975

75. Zinc transport via ABC system, EC 3.6.3.5
   ATP [cytosol] + H2O [cytosol] + Zinc [extracellular space] => ADP [cytosol] + H+ [cytosol] + Phosphate [cytosol] + Zinc [cytosol]
   Genes: (CLJU_RS15670 and CLJU_RS18795 and CLJU_RS15665) or (CLJU_RS15670 and CLJU_RS10895 and CLJU_RS15665) or (CLJU_RS15670 and CLJU_RS01960 and CLJU_RS15665) or (CLJU_RS15670 and CLJU_RS18655 and CLJU_RS15665)

Genes: CLJU_RS00965, CLJU_RS00610, CLJU_RS10530, CLJU_RS02325, CLJU_RS02330, CLJU_RS13850, CLJU_RS12040, CLJU_RS13800, CLJU_RS09415, CLJU_RS10610, CLJU_RS04100, CLJU_RS08795, CLJU_RS10630, CLJU_RS10635, CLJU_RS06855, CLJU_RS06865, CLJU_RS18460, CLJU_RS10110, CLJU_RS12835, CLJU_RS12840, CLJU_RS06685, CLJU_RS01890, CLJU_RS04410, CLJU_RS13905, CLJU_RS05690, CLJU_RS00300, CLJU_RS10210, CLJU_RS13485, CLJU_RS13740, CLJU_RS07630, CLJU_RS05835, CLJU_RS08715, CLJU_RS19475, CLJU_RS19480, CLJU_RS19470, CLJU_RS10705, CLJU_RS11985, CLJU_RS08285, CLJU_RS01445, CLJU_RS07835, CLJU_RS04500, CLJU_RS01455, CLJU_RS10745, CLJU_RS20885, CLJU_RS16930, CLJU_RS17640, CLJU_RS07840, CLJU_RS02395, CLJU_RS12820, CLJU_RS18760, CLJU_RS18755, CLJU_RS18765, CLJU_RS10880, CLJU_RS10870, CLJU_RS10875, CLJU_RS08460, CLJU_RS08465, CLJU_RS04420, CLJU_RS04380, CLJU_RS19870, CLJU_RS21510, CLJU_RS21515, CLJU_RS01975, CLJU_RS06110, CLJU_RS10075, CLJU_RS10670, CLJU_RS10680, potB, CLJU_RS10665, CLJU_RS01315, CLJU_RS00615, CLJU_RS00620, CLJU_RS00625, CLJU_RS03010, CLJU_RS10400, CLJU_c38570, CLJU_RS13070, CLJU_RS13065, CLJU_RS13075, CLJU_RS14305, CLJU_RS11595, CLJU_RS05270, CLJU_RS07510, CLJU_RS11730, CLJU_RS07415, CLJU_c32270, CLJU_RS08975, CLJU_RS15670, CLJU_RS18795, CLJU_RS15665, CLJU_RS10895, CLJU_RS01960, CLJU_RS18655

Subsystem: Transport